AGORA2 Ruminococcaceae nov ERR2221149: Glycerophospholipid metabolism
Organism: Ruminococcaceae nov ERR2221149
145 reactions and 14 genes.

reaction | equation | compartment | EC | gene rule | PMID
AIHPDCOATA: 14-methyl-hexa-decanoyl-ACP[acyl-carrier-protein] transferase | 14-methyl-hexa-decanoyl-ACP + CoA <-> acyl carrier protein + fa12coa,Anteiso-C17:0 CoA Anteisoheptadecanoyl-CoA | cytosol | 2.3.1.180 | ERR2221149.contigs.RAST.CDS.1540 | -
2MBCOATA: 2-methylbutanoyl-CoA[acyl-carrier-protein] transferase | 2-methylbutanoyl-CoA(4-) + acyl carrier protein <-> 2-methylbutanoyl-ACP,2-methylbutyryl-ACP + CoA | cytosol | 2.3.1.180 | ERR2221149.contigs.RAST.CDS.1540 | -
AIPDCOATA: 12-methyl-tetra-decanoyl-ACP[acyl-carrier-protein] transferase | 12-methyl-tetra-decanoyl-ACP + CoA <-> acyl carrier protein + fa4coa,Anteiso-C15:0 CoA Anteisopentadecanoyl-CoA | cytosol | 2.3.1.180 | ERR2221149.contigs.RAST.CDS.1540 | -
IBCOATA: 2-methylpropionyl-CoA[acyl-carrier-protein] transferase | acyl carrier protein + isobutyryl-CoA(4-) <-> 2-methylpropionyl-ACP,isobutyryl-ACP + CoA | cytosol | 2.3.1.180 | ERR2221149.contigs.RAST.CDS.1540 | -
IHDCOATA: 14-methyl-pentadecanoyl-ACP[acyl-carrier-protein] transferase | 14-methyl-pentadecanoyl-ACP + CoA <-> acyl carrier protein + fa6coa,Iso-C16:0 CoA Isohexadecanoyl-CoA | cytosol | 2.3.1.180 | ERR2221149.contigs.RAST.CDS.1540 | -
IHPDCOATA: 15-methyl-hexa-decanoyl-ACP[acyl-carrier-protein] transferase | 15-methyl-hexa-decanoyl-ACP + CoA <-> acyl carrier protein + fa11coa, Iso-C17:0 CoA Isoheptadecanoyl-CoA | cytosol | 2.3.1.180 | ERR2221149.contigs.RAST.CDS.1540 | -
IPDCOATA: 13-methyl-tetra-decanoyl-ACP[acyl-carrier-protein] transferase | 13-methyl-tetra-decanoyl-ACP + CoA <-> acyl carrier protein + fa3coa,Iso-C15:0 CoA Isopentadecanoyl-CoA | cytosol | 2.3.1.180 | ERR2221149.contigs.RAST.CDS.1540 | -
ITDCOATA: 12-methyl-tridecanoyl-ACP[acyl-carrier-protein] transferase | 12-methyl-tridecanoyl-ACP + CoA <-> acyl carrier protein + fa1coa,Iso-C14:0 CoA Isotetradecanoyl-CoA | cytosol | 2.3.1.180 | ERR2221149.contigs.RAST.CDS.1540 | -
IVCOATA: 3-methylbutanoyl-CoA[acyl-carrier-protein] transferase | acyl carrier protein + Isovaleryl-CoA <-> 3-methylbutanoyl-ACP,isovaleryl-ACP + CoA | cytosol | 2.3.1.180 | ERR2221149.contigs.RAST.CDS.1540 | -
PMTCOATA: hexadecanoyl-ACP[acyl-carrier-protein] transferase | CoA + Palmitoyl-ACP (n-C16:0ACP) <-> acyl carrier protein + Palmitoyl-CoA (n-C16:0CoA) | cytosol | 2.3.1.180 | ERR2221149.contigs.RAST.CDS.1540 | -
STCOATA: stearyl-ACP[acyl-carrier-protein] transferase | CoA + Octadecanoyl-ACP (n-C18:0ACP) <-> acyl carrier protein + Stearoyl-CoA (n-C18:0CoA) | cytosol | 2.3.1.180 | ERR2221149.contigs.RAST.CDS.1540 | -
TDCOATA: tetradecanoyl-ACP[acyl-carrier-protein] transferase | CoA + Myristoyl-ACP (n-C14:0ACP) <-> acyl carrier protein + Tetradecanoyl-CoA (n-C14:0CoA) | cytosol | 2.3.1.180 | ERR2221149.contigs.RAST.CDS.1540 | -
ACOAAGPAT140: myristoyl-1-acylglycerol-3-phosphate O-acyltransferase | 1-tetradecanoyl-sn-glycerol 3-phosphate + Tetradecanoyl-CoA (n-C14:0CoA) -> CoA + 1,2-ditetradecanoyl-sn-glycerol 3-phosphate | cytosol | 2.3.1.51 | ERR2221149.contigs.RAST.CDS.518 | -
DASYN140: CDP-diacylglycerol synthetase (n-C14:0) | CTP + H+ + 1,2-ditetradecanoyl-sn-glycerol 3-phosphate -> CDP-1,2-ditetradecanoylglycerol + Diphosphate | cytosol | 2.7.7.41 | ERR2221149.contigs.RAST.CDS.902 | -
PGSA140: Phosphatidylglycerol synthase (n-C14:0) | CDP-1,2-ditetradecanoylglycerol + Glycerol 3-phosphate -> CMP + H+ + Phosphatidylglycerophosphate (ditetradecanoyl, n-C14:0) | cytosol | 2.7.8.5 | ERR2221149.contigs.RAST.CDS.2477 or ERR2221149.contigs.RAST.CDS.2294 | -
ACOAAGPAT180: stearoyl-1-acylglycerol-3-phosphate O-acyltransferase | 1-octadecanoyl-sn-glycerol 3-phosphate + Stearoyl-CoA (n-C18:0CoA) -> CoA + 1,2-dioctadecanoyl-sn-glycerol 3-phosphate | cytosol | 2.3.1.51 | ERR2221149.contigs.RAST.CDS.518 | -
DASYN180: CDP-diacylglycerol synthetase (n-C18:0) | CTP + H+ + 1,2-dioctadecanoyl-sn-glycerol 3-phosphate -> CDP-1,2-dioctadecanoylglycerol + Diphosphate | cytosol | 2.7.7.41 | ERR2221149.contigs.RAST.CDS.902 | -
PGSA180: Phosphatidylglycerol synthase (n-C18:0) | CDP-1,2-dioctadecanoylglycerol + Glycerol 3-phosphate -> CMP + H+ + Phosphatidylglycerophosphate (dioctadecanoyl, n-C18:0) | cytosol | 2.7.8.5 | ERR2221149.contigs.RAST.CDS.2477 or ERR2221149.contigs.RAST.CDS.2294 | -
PGPP180: phosphatidylglycerol phosphate phosphatase (n-C18:0) | H2O + Phosphatidylglycerophosphate (dioctadecanoyl, n-C18:0) -> Phosphatidylglycerol (dioctadecanoyl, n-C18:0) + phosphate | cytosol | 3.1.3.27 | - | -
CLPNS180: stearoyl-cardiolipin synthase | 2 Phosphatidylglycerol (dioctadecanoyl, n-C18:0) <-> cardiolipin (tetraoctadecanoyl, n-C18:0) + Glycerol | cytosol | 2.7.8.- | ERR2221149.contigs.RAST.CDS.2057 or ERR2221149.contigs.RAST.CDS.1103 | -
CLPNS140: myristoyl-cardiolipin synthase | 2 Phosphatidylglycerol (ditetradecanoyl, n-C14:0) <-> cardiolipin (tetratetradecanoyl, n-C14:0) + Glycerol | cytosol | 2.7.8.- | ERR2221149.contigs.RAST.CDS.2057 or ERR2221149.contigs.RAST.CDS.1103 | -
CLPNS160: palmitoyl-cardiolipin synthase | 2 Phosphatidylglycerol (dihexadecanoyl, n-C16:0) <-> cardiolipin (tetrahexadecanoyl, n-C16:0) + Glycerol | cytosol | 2.7.8.- | ERR2221149.contigs.RAST.CDS.1103 or ERR2221149.contigs.RAST.CDS.2057 | -
CLPNSAI15: anteisopentadecanoyl-cardiolipin synthase | 2 Phosphatidylglycerol (12-methyl-tetradecanoyl, anteiso-C15) <-> cardiolipin (12-methyl-tetradecanoyl, anteiso-C15) + Glycerol | cytosol | 2.7.8.- | ERR2221149.contigs.RAST.CDS.1103 or ERR2221149.contigs.RAST.CDS.2057 | -
CLPNSAI17: anteisoheptadecanoyl-cardiolipin synthase | 2 Phosphatidylglycerol (14-methyl-hexadecanoyl, anteiso-C17) <-> cardiolipin (14-methyl-hexadecanoyl, anteiso-C17) + Glycerol | cytosol | 2.7.8.- | ERR2221149.contigs.RAST.CDS.1103 or ERR2221149.contigs.RAST.CDS.2057 | -
CLPNSI14: isotetradecanoyl-cardiolipin synthase | 2 Phosphatidylglycerol (12-methyltridecanoyl, iso-C14) <-> cardiolipin (12-methyl-tridecanoyl, iso-C14) + Glycerol | cytosol | 2.7.8.- | ERR2221149.contigs.RAST.CDS.1103 or ERR2221149.contigs.RAST.CDS.2057 | -
CLPNSI15: isopentadecanoyl-cardiolipin synthase | 2 Phosphatidylglycerol (13-methyltetradecanoyl, iso-C15) <-> cardiolipin (13-methyl-tetradecanoyl, iso-C15) + Glycerol | cytosol | 2.7.8.- | ERR2221149.contigs.RAST.CDS.1103 or ERR2221149.contigs.RAST.CDS.2057 | -
CLPNSI16: isohexadecanoyl-cardiolipin synthase | 2 Phosphatidylglycerol (14-methylpentadecanoyl, iso-C16) <-> cardiolipin (14-methyl-pentadecanoyl, iso-C16) + Glycerol | cytosol | 2.7.8.- | ERR2221149.contigs.RAST.CDS.1103 or ERR2221149.contigs.RAST.CDS.2057 | -
CLPNSI17: isoheptadecanoyl-cardiolipin synthase | 2 Phosphatidylglycerol (15-methyl-hexadecanoyl, iso-C17) <-> cardiolipin (15-methyl-hexadecanoyl, iso-C17) + Glycerol | cytosol | 2.7.8.- | ERR2221149.contigs.RAST.CDS.1103 or ERR2221149.contigs.RAST.CDS.2057 | -
GLYCDx: Glycerol dehydrogenase | Glycerol + NAD+ -> glycerone + H+ + NADH | cytosol | 1.1.1.6 | ERR2221149.contigs.RAST.CDS.2487 | -
GLYK: Glycerol Kinase | ATP + Glycerol -> ADP + Glycerol 3-phosphate + H+ | cytosol | 2.7.1.30 | ERR2221149.contigs.RAST.CDS.2025 | -
G3PAT120: glycerol-3-phosphate acyltransferase (C12:0) | Dodecanoyl-ACP (n-C12:0ACP) + Glycerol 3-phosphate -> 1-acyl-sn-glycerol 3-phosphate(2-) + acyl carrier protein | cytosol | 2.3.1.15 | ERR2221149.contigs.RAST.CDS.2080 and ERR2221149.contigs.RAST.CDS.646 | -
AGPAT120: 1-tetradecanoyl-sn-glycerol 3-phosphate O-acyltransferase (n-C12:0) | 1-acyl-sn-glycerol 3-phosphate(2-) + Dodecanoyl-ACP (n-C12:0ACP) -> acyl carrier protein + 1,2-didodecanoyl-sn-glycerol 3-phosphate | cytosol | 2.3.1.51 | ERR2221149.contigs.RAST.CDS.518 | -
DASYN120: CDP-diacylglycerol synthetase (n-C12:0) | CTP + H+ + 1,2-didodecanoyl-sn-glycerol 3-phosphate -> CDP-1,2-didodecanoylglycerol + Diphosphate | cytosol | 2.7.7.41 | ERR2221149.contigs.RAST.CDS.902 | -
PGSA120: Phosphatidylglycerol synthase (n-C12:0) | CDP-1,2-didodecanoylglycerol + Glycerol 3-phosphate -> CMP + H+ + Phosphatidylglycerophosphate (didodecanoyl, n-C12:0) | cytosol | 2.7.8.5 | ERR2221149.contigs.RAST.CDS.2477 or ERR2221149.contigs.RAST.CDS.2294 | -
LPLIPAL1A120: Lysophospholipase L1 (2-acylglycerophosphotidate, n-C12:0) | 1-acyl-sn-glycerol 3-phosphate(2-) + H2O -> laurate + Glycerol 3-phosphate + H+ | cytosol | 3.1.1.5 | ERR2221149.contigs.RAST.CDS.581 | -
G3PAT140: glycerol-3-phosphate acyltransferase (C14:0) | Glycerol 3-phosphate + Myristoyl-ACP (n-C14:0ACP) -> 1-tetradecanoyl-sn-glycerol 3-phosphate + acyl carrier protein | cytosol | 2.3.1.15 | ERR2221149.contigs.RAST.CDS.646 and ERR2221149.contigs.RAST.CDS.2080 | -
AGPAT140: 1-tetradecanoyl-sn-glycerol 3-phosphate O-acyltransferase (n-C14:0) | 1-tetradecanoyl-sn-glycerol 3-phosphate + Myristoyl-ACP (n-C14:0ACP) -> acyl carrier protein + 1,2-ditetradecanoyl-sn-glycerol 3-phosphate | cytosol | 2.3.1.51 | ERR2221149.contigs.RAST.CDS.518 | -
LPLIPAL1A140: Lysophospholipase L1 (2-acylglycerophosphotidate, n-C14:0) | 1-tetradecanoyl-sn-glycerol 3-phosphate + H2O -> Glycerol 3-phosphate + H+ + tetradecanoate (n-C14:0) | cytosol | 3.1.1.5 | ERR2221149.contigs.RAST.CDS.581 | -
G3PAT141: glycerol-3-phosphate acyltransferase (C14:1) | Glycerol 3-phosphate + cis-tetradec-7-enoyl-[acyl-carrier protein] (n-C14:1) -> 1-tetradec-7-enoyl-sn-glycerol 3-phosphate + acyl carrier protein | cytosol | 2.3.1.15 | ERR2221149.contigs.RAST.CDS.2080 and ERR2221149.contigs.RAST.CDS.646 | -
AGPAT141: 1-tetradec-7-enoyl-sn-glycerol 3-phosphate O-acyltransferase (n-C14:1) | 1-tetradec-7-enoyl-sn-glycerol 3-phosphate + cis-tetradec-7-enoyl-[acyl-carrier protein] (n-C14:1) -> acyl carrier protein + 1,2-ditetradec-7-enoyl-sn-glycerol 3-phosphate | cytosol | 2.3.1.51 | ERR2221149.contigs.RAST.CDS.518 | -
DASYN141: CDP-diacylglycerol synthetase (n-C14:1) | CTP + H+ + 1,2-ditetradec-7-enoyl-sn-glycerol 3-phosphate -> CDP-1,2-ditetradec-7-enoylglycerol + Diphosphate | cytosol | 2.7.7.41 | ERR2221149.contigs.RAST.CDS.902 | -
PGSA141: Phosphatidylglycerol synthase (n-C14:1) | CDP-1,2-ditetradec-7-enoylglycerol + Glycerol 3-phosphate -> CMP + H+ + Phosphatidylglycerophosphate (ditetradec-7-enoyl, n-C14:1) | cytosol | 2.7.8.5 | ERR2221149.contigs.RAST.CDS.2477 or ERR2221149.contigs.RAST.CDS.2294 | -
LPLIPAL1A141: Lysophospholipase L1 (2-acylglycerophosphotidate, n-C14:1) | 1-tetradec-7-enoyl-sn-glycerol 3-phosphate + H2O -> Glycerol 3-phosphate + H+ + tetradecenoate (n-C14:1) | cytosol | 3.1.1.5 | ERR2221149.contigs.RAST.CDS.581 | -
G3PAT160: glycerol-3-phosphate acyltransferase (C16:0) | Glycerol 3-phosphate + Palmitoyl-ACP (n-C16:0ACP) -> 1-hexadecanoyl-sn-glycerol 3-phosphate + acyl carrier protein | cytosol | 2.3.1.15 | ERR2221149.contigs.RAST.CDS.2080 and ERR2221149.contigs.RAST.CDS.646 | -
ACOAAGPAT160: palmitoyl-1-acylglycerol-3-phosphate O-acyltransferase | 1-hexadecanoyl-sn-glycerol 3-phosphate + Palmitoyl-CoA (n-C16:0CoA) -> CoA + 1,2-dihexadecanoyl-sn-glycerol 3-phosphate | cytosol | 2.3.1.51 | ERR2221149.contigs.RAST.CDS.518 | -
DASYN160: CDP-diacylglycerol synthetase (n-C16:0) | CTP + H+ + 1,2-dihexadecanoyl-sn-glycerol 3-phosphate -> CDP-1,2-dihexadecanoylglycerol + Diphosphate | cytosol | 2.7.7.41 | ERR2221149.contigs.RAST.CDS.902 | -
PGSA160: Phosphatidylglycerol synthase (n-C16:0) | CDP-1,2-dihexadecanoylglycerol + Glycerol 3-phosphate -> CMP + H+ + Phosphatidylglycerophosphate (dihexadecanoyl, n-C16:0) | cytosol | 2.7.8.5 | ERR2221149.contigs.RAST.CDS.2477 or ERR2221149.contigs.RAST.CDS.2294 | -
AGPAT160: 1-hexadecanoyl-sn-glycerol 3-phosphate O-acyltransferase (n-C16:0) | 1-hexadecanoyl-sn-glycerol 3-phosphate + Palmitoyl-ACP (n-C16:0ACP) -> acyl carrier protein + 1,2-dihexadecanoyl-sn-glycerol 3-phosphate | cytosol | 2.3.1.51 | ERR2221149.contigs.RAST.CDS.518 | -
LPLIPAL1A160: Lysophospholipase L1 (2-acylglycerophosphotidate, n-C16:0) | 1-hexadecanoyl-sn-glycerol 3-phosphate + H2O -> Glycerol 3-phosphate + H+ + Hexadecanoate (n-C16:0) | cytosol | 3.1.1.5 | ERR2221149.contigs.RAST.CDS.581 | -
G3PAT161: glycerol-3-phosphate acyltransferase (C16:1) | Glycerol 3-phosphate + cis-hexadec-9-enoyl-[acyl-carrier protein] (n-C16:1) -> 1-hexadec-9-enoyl-sn-glycerol 3-phosphate + acyl carrier protein | cytosol | 2.3.1.15 | ERR2221149.contigs.RAST.CDS.2080 and ERR2221149.contigs.RAST.CDS.646 | -
AGPAT161: 1-hexadec-7-enoyl-sn-glycerol 3-phosphate O-acyltransferase (n-C16:1) | 1-hexadec-9-enoyl-sn-glycerol 3-phosphate + cis-hexadec-9-enoyl-[acyl-carrier protein] (n-C16:1) -> acyl carrier protein + 1,2-dihexadec-9-enoyl-sn-glycerol 3-phosphate | cytosol | 2.3.1.51 | ERR2221149.contigs.RAST.CDS.518 | -
DASYN161: CDP-diacylglycerol synthetase (n-C16:1) | CTP + H+ + 1,2-dihexadec-9-enoyl-sn-glycerol 3-phosphate -> CDP-1,2-dihexadec-9-enoylglycerol + Diphosphate | cytosol | 2.7.7.41 | ERR2221149.contigs.RAST.CDS.902 | -
PGSA161: Phosphatidylglycerol synthase (n-C16:1) | CDP-1,2-dihexadec-9-enoylglycerol + Glycerol 3-phosphate -> CMP + H+ + Phosphatidylglycerophosphate (dihexadec-9-enoyl, n-C16:1) | cytosol | 2.7.8.5 | ERR2221149.contigs.RAST.CDS.2294 or ERR2221149.contigs.RAST.CDS.2477 | -
LPLIPAL1A161: Lysophospholipase L1 (2-acylglycerophosphotidate, n-C16:1) | 1-hexadec-9-enoyl-sn-glycerol 3-phosphate + H2O -> Glycerol 3-phosphate + H+ + Hexadecenoate (n-C16:1) | cytosol | 3.1.1.5 | ERR2221149.contigs.RAST.CDS.581 | -
G3PAT180: glycerol-3-phosphate acyltransferase (C18:0) | Glycerol 3-phosphate + Octadecanoyl-ACP (n-C18:0ACP) -> 1-octadecanoyl-sn-glycerol 3-phosphate + acyl carrier protein | cytosol | 2.3.1.15 | ERR2221149.contigs.RAST.CDS.646 and ERR2221149.contigs.RAST.CDS.2080 | -
AGPAT180: 1-octadecanoyl-sn-glycerol 3-phosphate O-acyltransferase (n-C18:0) | 1-octadecanoyl-sn-glycerol 3-phosphate + Octadecanoyl-ACP (n-C18:0ACP) -> acyl carrier protein + 1,2-dioctadecanoyl-sn-glycerol 3-phosphate | cytosol | 2.3.1.51 | ERR2221149.contigs.RAST.CDS.518 | -
LPLIPAL1A180: Lysophospholipase L1 (2-acylglycerophosphotidate, n-C18:0) | 1-octadecanoyl-sn-glycerol 3-phosphate + H2O -> Glycerol 3-phosphate + H+ + octadecanoate (n-C18:0) | cytosol | 3.1.1.5 | ERR2221149.contigs.RAST.CDS.581 | -
G3PAT181: glycerol-3-phosphate acyltransferase (C18:1) | Glycerol 3-phosphate + cis-octadec-11-enoyl-[acyl-carrier protein] (n-C18:1) -> 1-octadec-11-enoyl-sn-glycerol 3-phosphate + acyl carrier protein | cytosol | 2.3.1.15 | ERR2221149.contigs.RAST.CDS.2080 and ERR2221149.contigs.RAST.CDS.646 | -
AGPAT181: 1-octadec-7-enoyl-sn-glycerol 3-phosphate O-acyltransferase (n-C18:1) | 1-octadec-11-enoyl-sn-glycerol 3-phosphate + cis-octadec-11-enoyl-[acyl-carrier protein] (n-C18:1) -> acyl carrier protein + 1,2-dioctadec-11-enoyl-sn-glycerol 3-phosphate | cytosol | 2.3.1.51 | ERR2221149.contigs.RAST.CDS.518 | -
DASYN181: CDP-diacylglycerol synthetase (n-C18:1) | CTP + H+ + 1,2-dioctadec-11-enoyl-sn-glycerol 3-phosphate -> CDP-1,2-dioctadec-11-enoylglycerol + Diphosphate | cytosol | 2.7.7.41 | ERR2221149.contigs.RAST.CDS.902 | -
PGSA181: Phosphatidylglycerol synthase (n-C18:1) | CDP-1,2-dioctadec-11-enoylglycerol + Glycerol 3-phosphate -> CMP + H+ + Phosphatidylglycerophosphate (dioctadec-11-enoyl, n-C18:1) | cytosol | 2.7.8.5 | ERR2221149.contigs.RAST.CDS.2477 or ERR2221149.contigs.RAST.CDS.2294 | -
LPLIPAL1A181: Lysophospholipase L1 (2-acylglycerophosphotidate, n-C18:1) | 1-octadec-11-enoyl-sn-glycerol 3-phosphate + H2O -> Glycerol 3-phosphate + H+ + octadecenoate (n-C18:1) | cytosol | 3.1.1.5 | ERR2221149.contigs.RAST.CDS.581 | -
G3PATAI15: anteisopentadecanoyl-glycerol-3-phosphate O-acyltransferase | fa4coa,Anteiso-C15:0 CoA Anteisopentadecanoyl-CoA + Glycerol 3-phosphate + H+ -> 1-anteisopentadecanoyl-sn-glycerol 3-phosphate (12-methyl-tetradecanoyl, anteiso-C15) + CoA | cytosol | 2.3.1.15 | ERR2221149.contigs.RAST.CDS.646 and ERR2221149.contigs.RAST.CDS.2080 | -
ACOAAGPATAI15: anteisopentadecanoyl-1-acylglycerol-3-phosphate O-acyltransferase | 1-anteisopentadecanoyl-sn-glycerol 3-phosphate (12-methyl-tetradecanoyl, anteiso-C15) + fa4coa,Anteiso-C15:0 CoA Anteisopentadecanoyl-CoA -> CoA + H+ + 1,2-dianteisopentadecanoyl-sn-glycerol 3-phosphate (12-methyl-tetradecanoyl, anteiso-C15) | cytosol | 2.3.1.51 | ERR2221149.contigs.RAST.CDS.518 | -
DASYNAI15: anteisopentadecanoyl-phosphatidate cytidylyltransferase | CTP + H+ + 1,2-dianteisopentadecanoyl-sn-glycerol 3-phosphate (12-methyl-tetradecanoyl, anteiso-C15) -> CDP-1,2-dianteisopentadecanoylglycerol (12-methyl-tetradecanoyl, anteiso-C15) + Diphosphate | cytosol | 2.7.7.41 | ERR2221149.contigs.RAST.CDS.902 | -
PGSAAI15: anteisopentadecanoyl-CDPdiacylglycerolsn-glycerol-3-phosphate 3-phosphatidyltransferase | CDP-1,2-dianteisopentadecanoylglycerol (12-methyl-tetradecanoyl, anteiso-C15) + Glycerol 3-phosphate -> CMP + H+ + Phosphatidylglycerophosphate (12-methyl-tetradecanoyl, anteiso-C15) | cytosol | 2.7.8.5 | ERR2221149.contigs.RAST.CDS.2294 or ERR2221149.contigs.RAST.CDS.2477 | -
G3PATAI17: anteisoheptadecanoyl-glycerol-3-phosphate O-acyltransferase | fa12coa,Anteiso-C17:0 CoA Anteisoheptadecanoyl-CoA + Glycerol 3-phosphate -> 1-anteisoheptadecanoyl-sn-glycerol 3-phosphate (14-methyl-hexadecanoyl, anteiso-C17) + CoA | cytosol | 2.3.1.15 | ERR2221149.contigs.RAST.CDS.2080 and ERR2221149.contigs.RAST.CDS.646 | -
ACOAAGPATAI17: anteisoheptadecanoyl-1-acylglycerol-3-phosphate O-acyltransferase | 1-anteisoheptadecanoyl-sn-glycerol 3-phosphate (14-methyl-hexadecanoyl, anteiso-C17) + fa12coa,Anteiso-C17:0 CoA Anteisoheptadecanoyl-CoA -> CoA + 1,2-dianteisoheptadecanoyl-sn-glycerol 3-phosphate (14-methyl-hexadecanoyl, anteiso-C17) | cytosol | 2.3.1.51 | ERR2221149.contigs.RAST.CDS.518 | -
DASYNAI17: anteisoheptadecanoyl-phosphatidate cytidylyltransferase | CTP + H+ + 1,2-dianteisoheptadecanoyl-sn-glycerol 3-phosphate (14-methyl-hexadecanoyl, anteiso-C17) -> CDP-1,2-dianteisoheptadecanoylglycerol (14-methyl-hexadecanoyl, anteiso-C17) + Diphosphate | cytosol | 2.7.7.41 | ERR2221149.contigs.RAST.CDS.902 | -
PGSAAI17: anteisoheptadecanoyl-CDPdiacylglycerolsn-glycerol-3-phosphate 3-phosphatidyltransferase | CDP-1,2-dianteisoheptadecanoylglycerol (14-methyl-hexadecanoyl, anteiso-C17) + Glycerol 3-phosphate -> CMP + H+ + Phosphatidylglycerophosphate (14-methyl-hexadecanoyl, anteiso-C17) | cytosol | 2.7.8.5 | ERR2221149.contigs.RAST.CDS.2294 or ERR2221149.contigs.RAST.CDS.2477 | -
PGPPAI17: anteisoheptadecanoyl-Phosphatidylglycerophosphate phosphohydrolase | H2O + Phosphatidylglycerophosphate (14-methyl-hexadecanoyl, anteiso-C17) -> Phosphatidylglycerol (14-methyl-hexadecanoyl, anteiso-C17) + phosphate | cytosol | 3.1.3.27 | - | -
PSSAAI17: anteisoheptadecanoyl-CDPdiacylglycerol-serine O-phosphatidyltransferase | CDP-1,2-dianteisoheptadecanoylglycerol (14-methyl-hexadecanoyl, anteiso-C17) + L-serine -> CMP + H+ + Phosphatidylserine (14-methyl-hexadecanoyl, anteiso-C17) | cytosol | 2.7.8.8 | - | -
PSDAI17: anteisoheptadecanoyl-phosphatidylserine decarboxylase | H+ + Phosphatidylserine (14-methyl-hexadecanoyl, anteiso-C17) -> CO2 + Phosphatidylethanolamine (14-methyl-hexadecanoyl, anteiso-C17) | cytosol | 4.1.1.65 | - | -
G3PATI14: isotetradecanoyl-glycerol-3-phosphate O-acyltransferase | Glycerol 3-phosphate + H+ + fa1coa,Iso-C14:0 CoA Isotetradecanoyl-CoA -> 1-isotetradecanoyl-sn-glycerol 3-phosphate (12-methyl-tridecanoyl, iso-C14) + CoA | cytosol | 2.3.1.15 | ERR2221149.contigs.RAST.CDS.646 and ERR2221149.contigs.RAST.CDS.2080 | -
ACOAAGPATI14: isotetradecanoyl-1-acylglycerol-3-phosphate O-acyltransferase | 1-isotetradecanoyl-sn-glycerol 3-phosphate (12-methyl-tridecanoyl, iso-C14) + fa1coa,Iso-C14:0 CoA Isotetradecanoyl-CoA -> CoA + H+ + 1,2-diisotetradecanoyl-sn-glycerol 3-phosphate (12-methyl-tridecanoyl, iso-C14) | cytosol | 2.3.1.51 | ERR2221149.contigs.RAST.CDS.518 | -
DASYNI14: isotetradecanoyl-phosphatidate cytidylyltransferase | CTP + H+ + 1,2-diisotetradecanoyl-sn-glycerol 3-phosphate (12-methyl-tridecanoyl, iso-C14) -> CDP-1,2-diisotetradecanoylglycerol (12-methyl-tridecanoyl, iso-C14) + Diphosphate | cytosol | 2.7.7.41 | ERR2221149.contigs.RAST.CDS.902 | -
PGSAI14: isotetradecanoyl-CDPdiacylglycerolsn-glycerol-3-phosphate 3-phosphatidyltransferase | CDP-1,2-diisotetradecanoylglycerol (12-methyl-tridecanoyl, iso-C14) + Glycerol 3-phosphate -> CMP + H+ + Phosphatidylglycerophosphate (12-methyltridecanoyl, iso-C14) | cytosol | 2.7.8.5 | ERR2221149.contigs.RAST.CDS.2294 or ERR2221149.contigs.RAST.CDS.2477 | -
G3PATI15: isopentadecanoyl-glycerol-3-phosphate O-acyltransferase | Glycerol 3-phosphate + H+ + fa3coa,Iso-C15:0 CoA Isopentadecanoyl-CoA -> 1-isopentadecanoyl-sn-glycerol 3-phosphate (13-methyl-tetradecanoyl, iso-C15) + CoA | cytosol | 2.3.1.15 | ERR2221149.contigs.RAST.CDS.646 and ERR2221149.contigs.RAST.CDS.2080 | -
ACOAAGPATI15: isopentadecanoyl-1-acylglycerol-3-phosphate O-acyltransferase | 1-isopentadecanoyl-sn-glycerol 3-phosphate (13-methyl-tetradecanoyl, iso-C15) + fa3coa,Iso-C15:0 CoA Isopentadecanoyl-CoA -> CoA + H+ + 1,2-diisopentadecanoyl-sn-glycerol 3-phosphate (13-methyl-tetradecanoyl, iso-C15) | cytosol | 2.3.1.51 | ERR2221149.contigs.RAST.CDS.518 | -
DASYNI15: isopentadecanoyl-phosphatidate cytidylyltransferase | CTP + H+ + 1,2-diisopentadecanoyl-sn-glycerol 3-phosphate (13-methyl-tetradecanoyl, iso-C15) -> CDP-1,2-diisopentadecanoylglycerol (13-methyl-tetradecanoyl, iso-C15) + Diphosphate | cytosol | 2.7.7.41 | ERR2221149.contigs.RAST.CDS.902 | -
PGSAI15: isopentadecanoyl-CDPdiacylglycerolsn-glycerol-3-phosphate 3-phosphatidyltransferase | CDP-1,2-diisopentadecanoylglycerol (13-methyl-tetradecanoyl, iso-C15) + Glycerol 3-phosphate -> CMP + H+ + Phosphatidylglycerophosphate (13-methyltetradecanoyl, iso-C15) | cytosol | 2.7.8.5 | ERR2221149.contigs.RAST.CDS.2294 or ERR2221149.contigs.RAST.CDS.2477 | -
G3PATI16: isohexadecanoyl-glycerol-3-phosphate O-acyltransferase | Glycerol 3-phosphate + H+ + fa6coa,Iso-C16:0 CoA Isohexadecanoyl-CoA -> 1-isohexadecanoyl-sn-glycerol 3-phosphate (14-methyl-pentadecanoyl, iso-C16) + CoA | cytosol | 2.3.1.15 | ERR2221149.contigs.RAST.CDS.2080 and ERR2221149.contigs.RAST.CDS.646 | -
ACOAAGPATI16: isohexadecanoyl-1-acylglycerol-3-phosphate O-acyltransferase | 1-isohexadecanoyl-sn-glycerol 3-phosphate (14-methyl-pentadecanoyl, iso-C16) + fa6coa,Iso-C16:0 CoA Isohexadecanoyl-CoA -> CoA + H+ + 1,2-diisohexadecanoyl-sn-glycerol 3-phosphate (14-methyl-pentadecanoyl, iso-C16) | cytosol | 2.3.1.51 | ERR2221149.contigs.RAST.CDS.518 | -
DASYNI16: isohexadecanoyl-phosphatidate cytidylyltransferase | CTP + H+ + 1,2-diisohexadecanoyl-sn-glycerol 3-phosphate (14-methyl-pentadecanoyl, iso-C16) -> CDP-1,2-diisohexadecanoylglycerol (14-methyl-pentadecanoyl, iso-C16) + Diphosphate | cytosol | 2.7.7.41 | ERR2221149.contigs.RAST.CDS.902 | -
PGSAI16: isohexadecanoyl-CDPdiacylglycerolsn-glycerol-3-phosphate 3-phosphatidyltransferase | CDP-1,2-diisohexadecanoylglycerol (14-methyl-pentadecanoyl, iso-C16) + Glycerol 3-phosphate -> CMP + H+ + Phosphatidylglycerophosphate (14-methylpentadecanoyl, iso-C16) | cytosol | 2.7.8.5 | ERR2221149.contigs.RAST.CDS.2294 or ERR2221149.contigs.RAST.CDS.2477 | -
G3PATI17: isoheptadecanoyl-glycerol-3-phosphate O-acyltransferase | Glycerol 3-phosphate + fa11coa, Iso-C17:0 CoA Isoheptadecanoyl-CoA -> 1-isoheptadecanoyl-sn-glycerol 3-phosphate (15-methyl-hexadecanoyl, iso-C17) + CoA | cytosol | 2.3.1.15 | ERR2221149.contigs.RAST.CDS.646 and ERR2221149.contigs.RAST.CDS.2080 | -
ACOAAGPATI17: isoheptadecanoyl-1-acylglycerol-3-phosphate O-acyltransferase | 1-isoheptadecanoyl-sn-glycerol 3-phosphate (15-methyl-hexadecanoyl, iso-C17) + fa11coa, Iso-C17:0 CoA Isoheptadecanoyl-CoA -> CoA + 1,2-diisoheptadecanoyl-sn-glycerol 3-phosphate (15-methyl-hexadecanoyl, iso-C17) | cytosol | 2.3.1.51 | ERR2221149.contigs.RAST.CDS.518 | -
DASYNI17: isoheptadecanoyl-phosphatidate cytidylyltransferase | CTP + H+ + 1,2-diisoheptadecanoyl-sn-glycerol 3-phosphate (15-methyl-hexadecanoyl, iso-C17) -> CDP-1,2-diisoheptadecanoylglycerol (15-methyl-hexadecanoyl, iso-C17) + Diphosphate | cytosol | 2.7.7.41 | ERR2221149.contigs.RAST.CDS.902 | -
PGSAI17: isoheptadecanoyl-CDPdiacylglycerolsn-glycerol-3-phosphate 3-phosphatidyltransferase | CDP-1,2-diisoheptadecanoylglycerol (15-methyl-hexadecanoyl, iso-C17) + Glycerol 3-phosphate -> CMP + H+ + Phosphatidylglycerophosphate (15-methyl-hexadecanoyl, iso-C17) | cytosol | 2.7.8.5 | ERR2221149.contigs.RAST.CDS.2477 or ERR2221149.contigs.RAST.CDS.2294 | -
PGPPI17: isoheptadecanoyl-Phosphatidylglycerophosphate phosphohydrolase | H2O + Phosphatidylglycerophosphate (15-methyl-hexadecanoyl, iso-C17) -> Phosphatidylglycerol (15-methyl-hexadecanoyl, iso-C17) + phosphate | cytosol | 3.1.3.27 | - | -
PSSAI17: isoheptadecanoyl-CDPdiacylglycerol-serine O-phosphatidyltransferase | CDP-1,2-diisoheptadecanoylglycerol (15-methyl-hexadecanoyl, iso-C17) + L-serine -> CMP + H+ + Phosphatidylserine (15-methyl-hexadecanoyl, iso-C17) | cytosol | 2.7.8.8 | - | -
PSDI17: isoheptadecanoyl-phosphatidylserine decarboxylase | H+ + Phosphatidylserine (15-methyl-hexadecanoyl, iso-C17) -> CO2 + Phosphatidylethanolamine (15-methyl-hexadecanoyl, iso-C17) | cytosol | 4.1.1.65 | - | -
G3PCT: glycerol-3-phosphate cytidylyltransferase | CTP + Glycerol 3-phosphate + H+ -> CDPglycerol + Diphosphate | cytosol | 2.7.7.39 | - | -
G3PD1: Glycerol-3-Phosphate Dehydrogenase (NAD) | Glycerol 3-phosphate + NAD+ <-> Dihydroxyacetone phosphate + H+ + NADH | cytosol | 1.1.1.94 | ERR2221149.contigs.RAST.CDS.2081 | -
G3PD2: glycerol-3-phosphate dehydrogenase (NADP) | Glycerol 3-phosphate + NADP+ -> Dihydroxyacetone phosphate + H+ + NADPH | cytosol | 1.1.1.94 | ERR2221149.contigs.RAST.CDS.2081 | -
PSSA180: Phosphatidylserine syntase (n-C18:0) | CDP-1,2-dioctadecanoylglycerol + L-serine -> CMP + H+ + phosphatidylserine (dioctadecanoyl, n-C18:0) | cytosol | 2.7.8.8 | - | -
PSD180: Phosphatidylserine decarboxylase (n-C18:0) | H+ + phosphatidylserine (dioctadecanoyl, n-C18:0) -> CO2 + phosphatidylethanolamine (dioctadecanoyl, n-C18:0) | cytosol | 4.1.1.65 | - | -
DAGK120: diacylglycerol kinase (n-C12:0) | 1,2-Diacyl-sn-glycerol (didodecanoyl, n-C12:0) + ATP -> ADP + H+ + 1,2-didodecanoyl-sn-glycerol 3-phosphate | cytosol | 2.7.1.107 | ERR2221149.contigs.RAST.CDS.1625 | -
DAGK140: diacylglycerol kinase (n-C14:0) | 1,2-Diacyl-sn-glycerol (ditetradecanoyl, n-C14:0) + ATP -> ADP + H+ + 1,2-ditetradecanoyl-sn-glycerol 3-phosphate | cytosol | 2.7.1.107 | ERR2221149.contigs.RAST.CDS.1625 | -
DAGK141: diacylglycerol kinase (n-C14:1) | 1,2-Diacyl-sn-glycerol (ditetradec-7-enoyl, n-C14:1) + ATP -> ADP + H+ + 1,2-ditetradec-7-enoyl-sn-glycerol 3-phosphate | cytosol | 2.7.1.107 | ERR2221149.contigs.RAST.CDS.1625 | -
DAGK160: diacylglycerol kinase (n-C16:0) | 1,2-Diacyl-sn-glycerol (dihexadecanoyl, n-C16:0) + ATP -> ADP + H+ + 1,2-dihexadecanoyl-sn-glycerol 3-phosphate | cytosol | 2.7.1.107 | ERR2221149.contigs.RAST.CDS.1625 | -
DAGK161: diacylglycerol kinase (n-C16:1) | 1,2-Diacyl-sn-glycerol (dihexadec-9-enoyl, n-C16:1) + ATP -> ADP + H+ + 1,2-dihexadec-9-enoyl-sn-glycerol 3-phosphate | cytosol | 2.7.1.107 | ERR2221149.contigs.RAST.CDS.1625 | -
DAGK180: diacylglycerol kinase (n-C18:0) | 1,2-Diacyl-sn-glycerol (dioctadecanoyl, n-C18:0) + ATP -> ADP + H+ + 1,2-dioctadecanoyl-sn-glycerol 3-phosphate | cytosol | 2.7.1.107 | ERR2221149.contigs.RAST.CDS.1625 | -
DAGK181: diacylglycerol kinase (n-C18:1) | 1,2-Diacyl-sn-glycerol (dioctadec-11-enoyl, n-C18:1) + ATP -> ADP + H+ + 1,2-dioctadec-11-enoyl-sn-glycerol 3-phosphate | cytosol | 2.7.1.107 | ERR2221149.contigs.RAST.CDS.1625 | -
IAHDGK: anteisoheptadecanoyl-Diacylglycerol kinase | 1,2-Dianteisoheptadecanoyl-sn-glycerol + ATP -> ADP + H+ + 1,2-dianteisoheptadecanoyl-sn-glycerol 3-phosphate (14-methyl-hexadecanoyl, anteiso-C17) | cytosol | 2.7.1.107 | ERR2221149.contigs.RAST.CDS.1625 | -
IAPDGK: anteisopentadecanoyl-Diacylglycerol kinase | 1,2-Dianteisopentadecanoyl-sn-glycerol + ATP -> ADP + H+ + 1,2-dianteisopentadecanoyl-sn-glycerol 3-phosphate (12-methyl-tetradecanoyl, anteiso-C15) | cytosol | 2.7.1.107 | ERR2221149.contigs.RAST.CDS.1625 | -
IHDGK: isoheptadecanoyl-Diacylglycerol kinase | 1,2-Diisoheptadecanoyl-sn-glycerol + ATP -> ADP + H+ + 1,2-diisoheptadecanoyl-sn-glycerol 3-phosphate (15-methyl-hexadecanoyl, iso-C17) | cytosol | 2.7.1.107 | ERR2221149.contigs.RAST.CDS.1625 | -
IHXDGK: isohexadecanoyl-Diacylglycerol kinase | 1,2-Diisohexadecanoyl-sn-glycerol + ATP -> ADP + H+ + 1,2-diisohexadecanoyl-sn-glycerol 3-phosphate (14-methyl-pentadecanoyl, iso-C16) | cytosol | 2.7.1.107 | ERR2221149.contigs.RAST.CDS.1625 | -
IPDGK: isopentadecanoyl-Diacylglycerol kinase | 1,2-Diisopentadecanoyl-sn-glycerol + ATP -> ADP + H+ + 1,2-diisopentadecanoyl-sn-glycerol 3-phosphate (13-methyl-tetradecanoyl, iso-C15) | cytosol | 2.7.1.107 | ERR2221149.contigs.RAST.CDS.1625 | -
ITDGK: isotetradecanoyl-Diacylglycerol kinase | 1,2-Diisotetradecanoyl-sn-glycerol + ATP -> ADP + H+ + 1,2-diisotetradecanoyl-sn-glycerol 3-phosphate (12-methyl-tridecanoyl, iso-C14) | cytosol | 2.7.1.107 | ERR2221149.contigs.RAST.CDS.1625 | -
LPLIPAL1E120: Lysophospholipase L1 (2-acylglycerophosphoethanolamine, n-C12:0) | 1-Acyl-sn-glycero-3-phosphoethanolamine (n-C12:0) + H2O -> laurate + sn-Glycero-3-phosphoethanolamine + H+ | cytosol | 3.1.1.5 | ERR2221149.contigs.RAST.CDS.581 | -
LPLIPAL1E140: Lysophospholipase L1 (2-acylglycerophosphoethanolamine, n-C14:0) | 1-Acyl-sn-glycero-3-phosphoethanolamine (n-C14:0) + H2O -> sn-Glycero-3-phosphoethanolamine + H+ + tetradecanoate (n-C14:0) | cytosol | 3.1.1.5 | ERR2221149.contigs.RAST.CDS.581 | -
LPLIPAL1E141: Lysophospholipase L1 (2-acylglycerophosphoethanolamine, n-C14:1) | 1-Acyl-sn-glycero-3-phosphoethanolamine (n-C14:1) + H2O -> sn-Glycero-3-phosphoethanolamine + H+ + tetradecenoate (n-C14:1) | cytosol | 3.1.1.5 | ERR2221149.contigs.RAST.CDS.581 | -
LPLIPAL1E160: Lysophospholipase L1 (2-acylglycerophosphoethanolamine, n-C16:0) | 1-Acyl-sn-glycero-3-phosphoethanolamine (n-C16:0) + H2O -> sn-Glycero-3-phosphoethanolamine + H+ + Hexadecanoate (n-C16:0) | cytosol | 3.1.1.5 | ERR2221149.contigs.RAST.CDS.581 | -
LPLIPAL1E161: Lysophospholipase L1 (2-acylglycerophosphoethanolamine, n-C16:1) | 1-Acyl-sn-glycero-3-phosphoethanolamine (n-C16:1) + H2O -> sn-Glycero-3-phosphoethanolamine + H+ + Hexadecenoate (n-C16:1) | cytosol | 3.1.1.5 | ERR2221149.contigs.RAST.CDS.581 | -
LPLIPAL1E180: Lysophospholipase L1 (2-acylglycerophosphoethanolamine, n-C18:0) | 1-Acyl-sn-glycero-3-phosphoethanolamine (n-C18:0) + H2O -> sn-Glycero-3-phosphoethanolamine + H+ + octadecanoate (n-C18:0) | cytosol | 3.1.1.5 | ERR2221149.contigs.RAST.CDS.581 | -
LPLIPAL1E181: Lysophospholipase L1 (2-acylglycerophosphoethanolamine, n-C18:1) | 1-Acyl-sn-glycero-3-phosphoethanolamine (n-C18:1) + H2O -> sn-Glycero-3-phosphoethanolamine + H+ + octadecenoate (n-C18:1) | cytosol | 3.1.1.5 | ERR2221149.contigs.RAST.CDS.581 | -
LPLIPAL1G120: Lysophospholipase L1 (2-acylglycerophosphoglycerol, n-C12:0) | 1-Acyl-sn-glycero-3-phosphoglycerol (n-C12:0) + H2O -> laurate + Glycerophosphoglycerol + H+ | cytosol | 3.1.1.5 | ERR2221149.contigs.RAST.CDS.581 | -
LPLIPAL1G140: Lysophospholipase L1 (2-acylglycerophosphoglycerol, n-C14:0) | 1-Acyl-sn-glycero-3-phosphoglycerol (n-C14:0) + H2O -> Glycerophosphoglycerol + H+ + tetradecanoate (n-C14:0) | cytosol | 3.1.1.5 | ERR2221149.contigs.RAST.CDS.581 | -
LPLIPAL1G141: Lysophospholipase L1 (2-acylglycerophosphoglycerol, n-C14:1) | 1-Acyl-sn-glycero-3-phosphoglycerol (n-C14:1) + H2O -> Glycerophosphoglycerol + H+ + tetradecenoate (n-C14:1) | cytosol | 3.1.1.5 | ERR2221149.contigs.RAST.CDS.581 | -
LPLIPAL1G160: Lysophospholipase L1 (2-acylglycerophosphoglycerol, n-C16:0) | 1-Acyl-sn-glycero-3-phosphoglycerol (n-C16:0) + H2O -> Glycerophosphoglycerol + H+ + Hexadecanoate (n-C16:0) | cytosol | 3.1.1.5 | ERR2221149.contigs.RAST.CDS.581 | -
LPLIPAL1G161: Lysophospholipase L1 (2-acylglycerophosphoglycerol, n-C16:1) | 1-Acyl-sn-glycero-3-phosphoglycerol (n-C16:1) + H2O -> Glycerophosphoglycerol + H+ + Hexadecenoate (n-C16:1) | cytosol | 3.1.1.5 | ERR2221149.contigs.RAST.CDS.581 | -
LPLIPAL1G180: Lysophospholipase L1 (2-acylglycerophosphoglycerol, n-C18:0) | 1-Acyl-sn-glycero-3-phosphoglycerol (n-C18:0) + H2O -> Glycerophosphoglycerol + H+ + octadecanoate (n-C18:0) | cytosol | 3.1.1.5 | ERR2221149.contigs.RAST.CDS.581 | -
LPLIPAL1G181: Lysophospholipase L1 (2-acylglycerophosphoglycerol, n-C18:1) | 1-Acyl-sn-glycero-3-phosphoglycerol (n-C18:1) + H2O -> Glycerophosphoglycerol + H+ + octadecenoate (n-C18:1) | cytosol | 3.1.1.5 | ERR2221149.contigs.RAST.CDS.581 | -
LPLIPAL2A120: Lysophospholipase L2 (2-acylglycerophosphotidate, n-C12:0) | 2-dodecanoyl-sn-glycerol 3-phosphate + H2O -> laurate + Glycerol 3-phosphate + 2 H+ | cytosol | 3.1.1.5 | ERR2221149.contigs.RAST.CDS.581 | -
LPLIPAL2A140: Lysophospholipase L2 (2-acylglycerophosphotidate, n-C14:0) | 2-tetradecanoyl-sn-glycerol 3-phosphate + H2O -> Glycerol 3-phosphate + 2 H+ + tetradecanoate (n-C14:0) | cytosol | 3.1.1.5 | ERR2221149.contigs.RAST.CDS.581 | -
LPLIPAL2A141: Lysophospholipase L2 (2-acylglycerophosphotidate, n-C14:1) | 2-tetradec-7-enoyl-sn-glycerol 3-phosphate + H2O -> Glycerol 3-phosphate + 2 H+ + tetradecenoate (n-C14:1) | cytosol | 3.1.1.5 | ERR2221149.contigs.RAST.CDS.581 | -
LPLIPAL2A160: Lysophospholipase L2 (2-acylglycerophosphotidate, n-C16:0) | 2-hexadecanoyl-sn-glycerol 3-phosphate + H2O -> Glycerol 3-phosphate + 2 H+ + Hexadecanoate (n-C16:0) | cytosol | 3.1.1.5 | ERR2221149.contigs.RAST.CDS.581 | -
LPLIPAL2A161: Lysophospholipase L2 (2-acylglycerophosphotidate, n-C16:1) | 2-hexadec-9-enoyl-sn-glycerol 3-phosphate + H2O -> Glycerol 3-phosphate + 2 H+ + Hexadecenoate (n-C16:1) | cytosol | 3.1.1.5 | ERR2221149.contigs.RAST.CDS.581 | -
LPLIPAL2A180: Lysophospholipase L2 (2-acylglycerophosphotidate, n-C18:0) | 2-octadecanoyl-sn-glycerol 3-phosphate + H2O -> Glycerol 3-phosphate + 2 H+ + octadecanoate (n-C18:0) | cytosol | 3.1.1.5 | ERR2221149.contigs.RAST.CDS.581 | -
LPLIPAL2A181: Lysophospholipase L2 (2-acylglycerophosphotidate, n-C18:1) | 2-octadec-11-enoyl-sn-glycerol 3-phosphate + H2O -> Glycerol 3-phosphate + 2 H+ + octadecenoate (n-C18:1) | cytosol | 3.1.1.5 | ERR2221149.contigs.RAST.CDS.581 | -
LPLIPAL2E120: Lysophospholipase L2 (2-acylglycerophosphoethanolamine, n-C12:0) | 2-Acyl-sn-glycero-3-phosphoethanolamine (n-C12:0) + H2O -> laurate + sn-Glycero-3-phosphoethanolamine + H+ | cytosol | 3.1.1.5 | ERR2221149.contigs.RAST.CDS.581 | -
LPLIPAL2E140: Lysophospholipase L2 (2-acylglycerophosphoethanolamine, n-C14:0) | 2-Acyl-sn-glycero-3-phosphoethanolamine (n-C14:0) + H2O -> sn-Glycero-3-phosphoethanolamine + H+ + tetradecanoate (n-C14:0) | cytosol | 3.1.1.5 | ERR2221149.contigs.RAST.CDS.581 | -
LPLIPAL2E141: Lysophospholipase L2 (2-acylglycerophosphoethanolamine, n-C14:1) | 2-Acyl-sn-glycero-3-phosphoethanolamine (n-C14:1) + H2O -> sn-Glycero-3-phosphoethanolamine + H+ + tetradecenoate (n-C14:1) | cytosol | 3.1.1.5 | ERR2221149.contigs.RAST.CDS.581 | -
LPLIPAL2E160: Lysophospholipase L2 (2-acylglycerophosphoethanolamine, n-C16:0) | 2-Acyl-sn-glycero-3-phosphoethanolamine (n-C16:0) + H2O -> sn-Glycero-3-phosphoethanolamine + H+ + Hexadecanoate (n-C16:0) | cytosol | 3.1.1.5 | ERR2221149.contigs.RAST.CDS.581 | -
LPLIPAL2E161: Lysophospholipase L2 (2-acylglycerophosphoethanolamine, n-C16:1) | 2-Acyl-sn-glycero-3-phosphoethanolamine (n-C16:1) + H2O -> sn-Glycero-3-phosphoethanolamine + H+ + Hexadecenoate (n-C16:1) | cytosol | 3.1.1.5 | ERR2221149.contigs.RAST.CDS.581 | -
LPLIPAL2E180: Lysophospholipase L2 (2-acylglycerophosphoethanolamine, n-C18:0) | 2-Acyl-sn-glycero-3-phosphoethanolamine (n-C18:0) + H2O -> sn-Glycero-3-phosphoethanolamine + H+ + octadecanoate (n-C18:0) | cytosol | 3.1.1.5 | ERR2221149.contigs.RAST.CDS.581 | -
LPLIPAL2E181: Lysophospholipase L2 (2-acylglycerophosphoethanolamine, n-C18:1) | 2-Acyl-sn-glycero-3-phosphoethanolamine (n-C18:1) + H2O -> sn-Glycero-3-phosphoethanolamine + H+ + octadecenoate (n-C18:1) | cytosol | 3.1.1.5 | ERR2221149.contigs.RAST.CDS.581 | -
LPLIPAL2G120: Lysophospholipase L2 (2-acylglycerophosphoglycerol, n-C12:0) | 2-Acyl-sn-glycero-3-phosphoglycerol (n-C12:0) + H2O -> laurate + Glycerophosphoglycerol + H+ | cytosol | 3.1.1.5 | ERR2221149.contigs.RAST.CDS.581 | -
LPLIPAL2G140: Lysophospholipase L2 (2-acylglycerophosphoglycerol, n-C14:0) | 2-Acyl-sn-glycero-3-phosphoglycerol (n-C14:0) + H2O -> Glycerophosphoglycerol + H+ + tetradecanoate (n-C14:0) | cytosol | 3.1.1.5 | ERR2221149.contigs.RAST.CDS.581 | -
LPLIPAL2G141: Lysophospholipase L2 (2-acylglycerophosphoglycerol, n-C14:1) | 2-Acyl-sn-glycero-3-phosphoglycerol (n-C14:1) + H2O -> Glycerophosphoglycerol + H+ + tetradecenoate (n-C14:1) | cytosol | 3.1.1.5 | ERR2221149.contigs.RAST.CDS.581 | -
LPLIPAL2G160: Lysophospholipase L2 (2-acylglycerophosphoglycerol, n-C16:0) | 2-Acyl-sn-glycero-3-phosphoglycerol (n-C16:0) + H2O -> Glycerophosphoglycerol + H+ + Hexadecanoate (n-C16:0) | cytosol | 3.1.1.5 | ERR2221149.contigs.RAST.CDS.581 | -
LPLIPAL2G161: Lysophospholipase L2 (2-acylglycerophosphoglycerol, n-C16:1) | 2-Acyl-sn-glycero-3-phosphoglycerol (n-C16:1) + H2O -> Glycerophosphoglycerol + H+ + Hexadecenoate (n-C16:1) | cytosol | 3.1.1.5 | ERR2221149.contigs.RAST.CDS.581 | -
LPLIPAL2G180: Lysophospholipase L2 (2-acylglycerophosphoglycerol, n-C18:0) | 2-Acyl-sn-glycero-3-phosphoglycerol (n-C18:0) + H2O -> Glycerophosphoglycerol + H+ + octadecanoate (n-C18:0) | cytosol | 3.1.1.5 | ERR2221149.contigs.RAST.CDS.581 | -
LPLIPAL2G181: Lysophospholipase L2 (2-acylglycerophosphoglycerol, n-C18:1) | 2-Acyl-sn-glycero-3-phosphoglycerol (n-C18:1) + H2O -> Glycerophosphoglycerol + H+ + octadecenoate (n-C18:1) | cytosol | 3.1.1.5 | ERR2221149.contigs.RAST.CDS.581 | -